Model Exported from COBRA Toolbox (emilpaulitz/PCM): MetaCyc:NAD(P)/NADPH interconversion
Organism: an organism or community that the file does not name
3 reactions and 6 genes.

1. NADPH:NAD+ oxidoreductase (R00112)
   Nicotinamide adenine dinucleotide + Nicotinamide adenine dinucleotide phosphate - reduced <-> Nicotinamide adenine dinucleotide - reduced + Nicotinamide adenine dinucleotide phosphate  (chloroplast)

2. NADP+ 2'-phosphohydrolase (R00118), EC 3.1.3.108
   H2O, water + Nicotinamide adenine dinucleotide phosphate -> Nicotinamide adenine dinucleotide + Orthophosphate  (chloroplast)
   Genes: lcl_NC_033800.1_prot_XP_020272988.1_249
   Note: Evidence and GPR from Uniprot or BRENDA

3. ATP:NADH 2'-phosphotransferase (R00105), EC 2.7.1.86
   Adenosine 5-triphosphate + Nicotinamide adenine dinucleotide - reduced -> Nicotinamide adenine dinucleotide phosphate - reduced + Adenosine 5-diphosphate + H+, proton  (chloroplast)
   Genes: Potri.001G256100 or Potri.009G051500 or Potri.T085300 or Potri.011G104400 or Potri.T085900
   Note: Evidence and GPR from Uniprot or BRENDA

Genes: lcl_NC_033800.1_prot_XP_020272988.1_249, Potri.001G256100, Potri.009G051500, Potri.T085300, Potri.011G104400, Potri.T085900